Cardiolipin Biosynthesis CL(i-15:0/16:0/a-17:0/20:0) (SMP0687992)

Organism: Rattus norvegicus
Category: Metabolite Pathway / Metabolic
Propagated by homology from SMP0236021

Summary:
Cardiolipin (CL) is an important component of the inner mitochondrial membrane where it constitutes about 20% of the total lipid composition. It is essential for the optimal function of numerous enzymes that are involved in mitochondrial energy metabolism (Wikipedia). Cardiolipin biosynthesis occurs mainly in the mitochondria, but there also exists an alternative synthesis route for CDP-diacylglycerol that takes place in the endoplasmic reticulum. This second route may supplement this pathway. All membrane-localized enzymes are coloured dark green in the image. First, dihydroxyacetone phosphate (or glycerone phosphate) from glycolysis is used by the cytosolic enzyme glycerol-3-phosphate dehydrogenase [NAD(+)] to synthesize sn-glycerol 3-phosphate. Second, the mitochondrial outer membrane enzyme glycerol-3-phosphate acyltransferase esterifies an acyl-group to the sn-1 position of sn-glycerol 3-phosphate to form 1-acyl-sn-glycerol 3-phosphate (lysophosphatidic acid or LPA). Third, the enzyme 1-acyl-sn-glycerol-3-phosphate acyltransferase converts LPA into phosphatidic acid (PA or 1,2-diacyl-sn-glycerol 3-phosphate) by esterifying an acyl-group to the sn-2 position of the glycerol backbone. PA is then transferred to the inner mitochondrial membrane to continue cardiolipin synthesis. Fourth, magnesium-dependent phosphatidate cytidylyltransferase catalyzes the conversion of PA into CDP-diacylglycerol. Fifth, CDP-diacylglycerol--glycerol-3-phosphate 3-phosphatidyltransferase synthesizes phosphatidylglycerophosphate (PGP). Sixth, phosphatidylglycerophosphatase and protein-tyrosine phosphatase dephosphorylates PGP to form phosphatidylglycerol (PG). Last, cardiolipin synthase catalyzes the synthesis of cardiolipin by transferring a phosphatidyl group from a second CDP-diacylglycerol to PG. It requires a divalent metal cation cofactor.

References:
PMID 15057822, PMID 22673903, PMID 15489334, PMID 15632090